# Cardiolipin Biosynthesis CL(18:4(6Z,9Z,12Z,15Z)/16:0/18:4(6Z,9Z,12Z,15Z)/18:0) (SMP0659666)

Organism: Rattus norvegicus
Category: Metabolite Pathway / Metabolic
Propagated by homology from SMP0219133

## Summary
Cardiolipin (CL) is an important component of the inner mitochondrial membrane where it constitutes about 20% of the total lipid composition. It is essential for the optimal function of numerous enzymes that are involved in mitochondrial energy metabolism (Wikipedia). Cardiolipin biosynthesis occurs mainly in the mitochondria, but there also exists an alternative synthesis route for CDP-diacylglycerol that takes place in the endoplasmic reticulum. This second route may supplement this pathway. All membrane-localized enzymes are coloured dark green in the image. First, dihydroxyacetone phosphate (or glycerone phosphate) from glycolysis is used by the cytosolic enzyme glycerol-3-phosphate dehydrogenase [NAD(+)] to synthesize sn-glycerol 3-phosphate. Second, the mitochondrial outer membrane enzyme glycerol-3-phosphate acyltransferase esterifies an acyl-group to the sn-1 position of sn-glycerol 3-phosphate to form 1-acyl-sn-glycerol 3-phosphate (lysophosphatidic acid or LPA). Third, the enzyme 1-acyl-sn-glycerol-3-phosphate acyltransferase converts LPA into phosphatidic acid (PA or 1,2-diacyl-sn-glycerol 3-phosphate) by esterifying an acyl-group to the sn-2 position of the glycerol backbone. PA is then transferred to the inner mitochondrial membrane to continue cardiolipin synthesis. Fourth, magnesium-dependent phosphatidate cytidylyltransferase catalyzes the conversion of PA into CDP-diacylglycerol. Fifth, CDP-diacylglycerol--glycerol-3-phosphate 3-phosphatidyltransferase synthesizes phosphatidylglycerophosphate (PGP). Sixth, phosphatidylglycerophosphatase and protein-tyrosine phosphatase dephosphorylates PGP to form phosphatidylglycerol (PG). Last, cardiolipin synthase catalyzes the synthesis of cardiolipin by transferring a phosphatidyl group from a second CDP-diacylglycerol to PG. It requires a divalent metal cation cofactor.

## References
PMID 15057822, PMID 22673903, PMID 15489334, PMID 15632090